Nicotinate and nicotinamide metabolism in Rhizobium etli (strain CIAT 652)
Subsystem of Path2Models BMID000000142010, a genome-scale metabolic model of Rhizobium etli (strain CIAT 652). It holds 25 reactions and 37 genes.
The model assigns no subsystems; reactions are grouped by the KEGG pathway of their KEGG reaction, so a group may be only a fragment of its pathway. Arrows are two-way because the pipeline did not curate directions.

reaction | equation | compartment | EC | gene rule | PMID
MNXR3385_i: Maleate cis-trans-isomerase | fumarate(2-) <-> maleate(2-) | intracellular | 5.2.1.1 | RHECIAT_PC0000377 | -
MNXR55085_i: L-aspartate:oxygen oxidoreductase | H(+) + hydrogen peroxide + Iminoaspartate <-> dioxygen + L-aspartate(1-) | intracellular | 1.4.3.16 | RHECIAT_PA0000363 or MetaCyc_GH4T_6151_MONOMER | -
MNXR60407_i: L-aspartate:NADP+ oxidoreductase (deaminating) | H(+) + H(+) + Iminoaspartate + NADPH <-> L-aspartate(1-) + NADP(+) | intracellular | 1.4.1.21 | RHECIAT_PA0000363 | -
MNXR55081_i: L-aspartate:NAD+ oxidoreductase (deaminating) | H(+) + H(+) + NADH(2-) + Iminoaspartate <-> L-aspartate(1-) + NAD(+) | intracellular | 1.4.1.21 | RHECIAT_PA0000363 | -
MNXR3769_i: deamido-NAD+:ammonia ligase (AMP-forming) | H(+) + diphosphate(3-) + AMP + NAD(+) <-> NH4(+) + ATP + deamido-NAD(2-) | intracellular | 6.3.1.5, 6.3.5.1 | RHECIAT_CH0001287 or RHECIAT_CH0002460 or MetaCyc_GH4T_1286_MONOMER | -
MNXR1659_i: Deamino-NAD+ nucleotidohydrolase | H2O + deamido-NAD(2-) <-> 2 H(+) + AMP + nicotinate beta-D-ribonucleotide | intracellular | 3.6.1.22, 3.6.1.9 | RHECIAT_CH0000165 | -
MNXR55770_i: Nicotinate-nucleotide:pyrophosphate phosphoribosyltransferase (carboxylating) | 2 H(+) + 5-phosphoribosyl diphosphate + quinolinate(2-) <-> diphosphate(3-) + CO(2) + nicotinate beta-D-ribonucleotide | intracellular | 2.4.2.19 | RHECIAT_PA0000362 or MetaCyc_GH4T_6150_MONOMER | -
MNXR3870_i: Nicotinate D-ribonucleotide phosphohydrolase | nicotinate beta-D-ribonucleotide + H2O <-> beta-D-ribosylnicotinate + phosphate | intracellular | 3.1.3.5 | RHECIAT_CH0001913 or RHECIAT_CH0003809 | -
MNXR3856_i: Nicotinate D-ribonucleoside:orthophosphate ribosyltransferase | H(+) + nicotinate + alpha-D-ribose 1-phosphate(2-) <-> beta-D-ribosylnicotinate + phosphate | intracellular | 2.4.2.1 | RHECIAT_CH0000237 | -
MNXR3836_i: ATP:nicotinamide-nucleotide adenylyltransferase | H(+) + nicotinate beta-D-ribonucleotide + ATP <-> diphosphate(3-) + deamido-NAD(2-) | intracellular | 2.7.7.1, 2.7.7.18 | RHECIAT_CH0004359 or MetaCyc_GH4T_4358_MONOMER | -
MNXR33034_i: Deamido-NAD+:L-glutamine amido-ligase (AMP-forming) | H2O + ATP + deamido-NAD(2-) + L-glutamine zwitterion <-> H(+) + diphosphate(3-) + AMP + NAD(+) + L-glutamate | intracellular | 6.3.1.5, 6.3.5.1 | RHECIAT_CH0001287 or RHECIAT_CH0002460 or MetaCyc_GH4T_1286_MONOMER or MetaCyc_GH4T_2459_MONOMER | -
MNXR3745_i: NAD+ phosphohydrolase | H2O + NAD(+) <-> 2 H(+) + AMP + beta-nicotinamide D-ribonucleotide | intracellular | 3.6.1.22, 3.6.1.9, 6.5.1.2 | RHECIAT_CH0000165 or MetaCyc_GH4T_3808_MONOMER or MetaCyc_GH4T_165_MONOMER | -
MNXR3827_i: ATP:nicotinamide-nucleotide adenylyltransferase | H(+) + ATP + beta-nicotinamide D-ribonucleotide <-> diphosphate(3-) + NAD(+) | intracellular | 2.7.7.1, 2.7.7.18 | RHECIAT_CH0004359 | -
MNXR3759_i: ATP:NAD+ 2'-phosphotransferase | H(+) + NADP(+) + ADP <-> ATP + NAD(+) | intracellular | 2.7.1.23 | RHECIAT_CH0001724 or RHECIAT_CH0001933 or RHECIAT_CH0003880 or RHECIAT_CH0003881 or RHECIAT_CH0003882 or MetaCyc_GH4T_1723_MONOMER | -
MNXR3771_i: NADPH:NAD+ oxidoreductase | NADPH + NAD(+) <-> NADH(2-) + NADP(+) | intracellular | 1.6.1.1, 1.6.1.2 | RHECIAT_CH0001933 or RHECIAT_CH0003880 or RHECIAT_CH0003881 or RHECIAT_CH0003882 or RHECIAT_CH0001724 or MetaCyc_GH4T_3879_MONOMER or MetaCyc_GH4T_3880_MONOMER or MetaCyc_GH4T_3881_MONOMER or MetaCyc_GH4T_1932_MONOMER | -
MNXR3767_i: NADP+ 2'-phosphohydrolase | H2O + NADP(+) <-> NAD(+) + phosphate | intracellular | 3.1.3.- | - | -
MNXR3760_i: NAD nucleosidase, mitochondrial | H2O + NAD(+) <-> H(+) + nicotinamide + ADP-D-ribose | intracellular | 3.2.2.5, 3.2.2.6, 3.5.1.- | - | -
MNXR3835_i: Nicotinamide amidohydrolase | H2O + nicotinamide <-> NH4(+) + nicotinate | intracellular | 3.5.1.19 | RHECIAT_CH0002971 or MetaCyc_GH4T_4520_MONOMER or MetaCyc_GH4T_2765_MONOMER or MetaCyc_GH4T_2970_MONOMER | -
MNXR55749_i: Nicotinate D-ribonucleotide:diphosphate phosphoribosyltransferase | H(+) + nicotinate + 5-phosphoribosyl diphosphate <-> diphosphate(3-) + nicotinate beta-D-ribonucleotide | intracellular | 2.4.2.11 | RHECIAT_CH0000225 or MetaCyc_GH4T_225_MONOMER | -
MNXR3828_i: Nicotinamide-D-ribonucleotide amidohydrolase | H2O + beta-nicotinamide D-ribonucleotide <-> NH4(+) + nicotinate beta-D-ribonucleotide | intracellular | 3.5.1.42 | - | -
MNXR56074_i: N-ribosylnicotinamide ribohydrolase | H(+) + nicotinamide + beta-D-ribose <-> beta-nicotinamide D-riboside + H2O | intracellular | 3.2.2.1, 3.2.2.3 | RHECIAT_CH0000405 | -
MNXR15016_i: Nicotinamide ribonucleotide phosphohydrolase | H2O + beta-nicotinamide D-ribonucleotide <-> beta-nicotinamide D-riboside + phosphate | intracellular | 3.1.3.5 | RHECIAT_CH0001913 or RHECIAT_CH0003809 or MetaCyc_GH4T_1912_MONOMER or MetaCyc_GH4T_3808_MONOMER | -
MNXR4360_i: N-Ribosylnicotinamide:orthophosphate ribosyltransferase | H(+) + nicotinamide + alpha-D-ribose 1-phosphate(2-) <-> beta-nicotinamide D-riboside + phosphate | intracellular | 2.4.2.1 | RHECIAT_CH0000237 | -
MNXR55768_i: Nicotinamide D-ribonucleotide phosphoribohydrolase | H2O + beta-nicotinamide D-ribonucleotide <-> H(+) + nicotinamide + D-ribose 5-phosphate | intracellular | 3.2.2.14 | - | -
MNXR55871_i: glycerone phosphate:iminosuccinate alkyltransferase (cyclizing) | Iminoaspartate + glycerone phosphate <-> 2 H2O + quinolinate(2-) + phosphate | intracellular | 2.5.1.72 | RHECIAT_PA0000364 or MetaCyc_GH4T_6152_MONOMER | -

Genes: RHECIAT_PC0000377, RHECIAT_CH0000165, RHECIAT_PA0000363, MetaCyc_GH4T_6151_MONOMER, RHECIAT_PA0000364, MetaCyc_GH4T_6152_MONOMER, RHECIAT_PA0000362, MetaCyc_GH4T_6150_MONOMER, RHECIAT_CH0001913, RHECIAT_CH0003809, RHECIAT_CH0000237, RHECIAT_CH0004359, MetaCyc_GH4T_4358_MONOMER, RHECIAT_CH0001287, RHECIAT_CH0002460, MetaCyc_GH4T_1286_MONOMER, RHECIAT_CH0000225, MetaCyc_GH4T_225_MONOMER, RHECIAT_CH0002971, MetaCyc_GH4T_4520_MONOMER, MetaCyc_GH4T_2765_MONOMER, MetaCyc_GH4T_2970_MONOMER, MetaCyc_GH4T_3808_MONOMER, MetaCyc_GH4T_165_MONOMER, MetaCyc_GH4T_1912_MONOMER, RHECIAT_CH0000405, RHECIAT_CH0001724, RHECIAT_CH0001933, RHECIAT_CH0003880, RHECIAT_CH0003881, RHECIAT_CH0003882, MetaCyc_GH4T_1723_MONOMER, MetaCyc_GH4T_3879_MONOMER, MetaCyc_GH4T_3880_MONOMER, MetaCyc_GH4T_3881_MONOMER, MetaCyc_GH4T_1932_MONOMER, MetaCyc_GH4T_2459_MONOMER